# Degradation of aromatic compounds - Caldicellulosiruptor acetigenus I77R1B
KEGG pathway cki01220
Organism: Caldicellulosiruptor acetigenus I77R1B (Prokaryotes > Bacteria > other Bacillota > Caldicellulosiruptor)
Derived from the reference map by orthology, which does not show that the pathway is active here.
Class: Pathway map

Reactions:
  1-Hydroxymethylnaphthalene => 1-Naphthaldehyde. 1-Hydroxymethylnaphthalene + NAD+ <=> 1-Naphthaldehyde + NADH + H+ (R06917, EC 1.1.1.1). Catalysed by alcohol dehydrogenase: Calkr_0097.
  (2-Naphthyl)methanol => 2-Naphthaldehyde. (2-Naphthyl)methanol + NAD+ <=> 2-Naphthaldehyde + NADH + H+ (R06927, EC 1.1.1.1). Catalysed by alcohol dehydrogenase: Calkr_0097.
